Pathway: Nucleotide metabolism - Chlamydia trachomatis G/11074
KEGG pathway ctn01232
Organism: Chlamydia trachomatis G/11074 (Prokaryotes > Bacteria > Chlamydiota > Chlamydia)
Projected from a reference pathway through KEGG orthologs, so not all of it need apply to this organism.
Class: Pathway map

[Deoxyribonucleotide biosynthesis, ADP/GDP/CDP/UDP => dATP/dGTP/dCTP/dUTP (module M00053, complete in this genome)]
(1) ADP => dADP. dADP + Thioredoxin disulfide + H2O <=> Thioredoxin + ADP (R02017, EC 1.17.4.1). Catalysed by ribonucleoside-diphosphate reductase alpha chain: G11074_04390; ribonucleoside-diphosphate reductase beta chain: G11074_04395.
(2) dADP <=> dATP. ATP + dADP <=> ADP + dATP (R01137, EC 2.7.4.6). Catalysed by nucleoside-diphosphate kinase: ndk (G11074_02635).
(3) New starting compound: GDP => dGDP. dGDP + Thioredoxin disulfide + H2O <=> GDP + Thioredoxin (R02019, EC 1.17.4.1). Catalysed by ribonucleoside-diphosphate reductase alpha chain: G11074_04390; ribonucleoside-diphosphate reductase beta chain: G11074_04395.
(4) dGDP <=> dGTP. ATP + dGDP <=> ADP + dGTP (R01857, EC 2.7.4.6). Catalysed by nucleoside-diphosphate kinase: ndk.
(5) New starting compound: CDP => dCDP. dCDP + Thioredoxin disulfide + H2O <=> Thioredoxin + CDP (R02024, EC 1.17.4.1). Catalysed by ribonucleoside-diphosphate reductase alpha chain: G11074_04390; ribonucleoside-diphosphate reductase beta chain: G11074_04395.
(6) dCDP <=> dCTP. ATP + dCDP <=> ADP + dCTP (R02326, EC 2.7.4.6). Catalysed by nucleoside-diphosphate kinase: ndk.
(7) New starting compound: UDP <=> dUDP. dUDP + Thioredoxin disulfide + H2O <=> Thioredoxin + UDP (R02018, EC 1.17.4.1). Catalysed by ribonucleoside-diphosphate reductase alpha chain: G11074_04390; ribonucleoside-diphosphate reductase beta chain: G11074_04395.
(8) dUDP <=> dUTP. ATP + dUDP <=> ADP + dUTP (R02331, EC 2.7.4.6). Catalysed by nucleoside-diphosphate kinase: ndk.

[Pyrimidine ribonucleotide biosynthesis, UMP => UDP/UTP,CDP/CTP (module M00052, complete in this genome)]
(1) UMP <=> UDP. ATP + UMP <=> ADP + UDP (R00158, EC 2.7.4.22). Catalysed by uridylate kinase: pyrH (G11074_03580).
(2) UDP <=> UTP. ATP + UDP <=> ADP + UTP (R00156, EC 2.7.4.6). Catalysed by nucleoside-diphosphate kinase: ndk.
(3) UTP => CTP. ATP + UTP + Ammonia <=> ADP + Orthophosphate + CTP (R00571, EC 6.3.4.2). Catalysed by CTP synthase: pyrG (G11074_00945). Alternatively: ATP + UTP + L-Glutamine + H2O <=> ADP + Orthophosphate + CTP + L-Glutamate (R00573, EC 6.3.4.2). Catalysed by CTP synthase: pyrG.
(4) CTP <=> CDP. ATP + CDP <=> ADP + CTP (R00570, EC 2.7.4.6). Catalysed by nucleoside-diphosphate kinase: ndk.

[Pyrimidine deoxyribonucleotide biosynthesis, UDP => dTTP (module M00938, partly present)]
(1) UDP <=> dUDP. Reaction R02018 (G11074_04390, G11074_04395), as in step 7 of module M00053.
(2) dUDP <=> dUTP. Reaction R02331 (ndk), as in step 8 of module M00053.
(3) dUTP => dUMP. dUTP + H2O <=> dUMP + Diphosphate (R02100, EC 3.6.1.23). Catalysed by dUTP diphosphatase: dut (G11074_01500).
(4) dUMP => dTMP. Reaction R02101 or R06613. No gene is listed for this step.
(5) dTMP => dTDP. ATP + dTMP <=> ADP + dTDP (R02094, EC 2.7.4.9). Catalysed by dTMP kinase: tmk (G11074_00970).
(6) dTDP <=> dTTP. ATP + dTDP <=> ADP + dTTP (R02093, EC 2.7.4.6). Catalysed by nucleoside-diphosphate kinase: ndk.

[Adenine ribonucleotide degradation, AMP => Urate (module M00958, partly present)]
(1) AMP => IMP. Reaction R00181. No gene is listed for this step.
(2) IMP => Inosine. IMP + H2O <=> Inosine + Orthophosphate (R01126, EC 3.1.3.5). Catalysed by 5'/3'-nucleotidase: surE (G11074_01120).
(3) From the substrate of step 1: AMP => Adenosine. AMP + H2O <=> Adenosine + Orthophosphate (R00183, EC 3.1.3.5). Catalysed by 5'/3'-nucleotidase: surE.
(4) Adenosine => Inosine. Adenosine + H2O <=> Inosine + Ammonia (R01560, EC 3.5.4.4). Catalysed by purine-nucleoside/S-methyl-5'-thioadenosine phosphorylase / adenosine deaminase: G11074_00295.
(5) Inosine <=> Hypoxanthine. Inosine + Orthophosphate <=> Hypoxanthine + alpha-D-Ribose 1-phosphate (R01863, EC 2.4.2.1). Catalysed by purine-nucleoside/S-methyl-5'-thioadenosine phosphorylase / adenosine deaminase: G11074_00295.
(6) Hypoxanthine => Xanthine. Reaction R01768 or R01769. No gene is listed for this step.
(7) Xanthine => Urate. Reaction R02103 or R02107. No gene is listed for this step.

[Adenine ribonucleotide biosynthesis, IMP => ADP,ATP (module M00049, partly present)]
(1) IMP => N6-(1,2-Dicarboxyethyl)-AMP. Reaction R01135. No gene is listed for this step.
(2) N6-(1,2-Dicarboxyethyl)-AMP => AMP. Reaction R01083. No gene is listed for this step.
(3) AMP <=> ADP. ATP + AMP <=> 2 ADP (R00127, EC 2.7.4.3). Catalysed by adenylate kinase: adk (G11074_00660).
(4) ADP <=> ATP. ATP + NDP <=> ADP + Nucleoside triphosphate (R00331, EC 2.7.4.6). Catalysed by nucleoside-diphosphate kinase: ndk.

[Guanine ribonucleotide biosynthesis, IMP => GDP,GTP (module M00050, partly present)]
(1) IMP => Xanthosine 5'-phosphate. Reaction R01130. No gene is listed for this step.
(2) Xanthosine 5'-phosphate => GMP. Reaction R01230 or R01231. No gene is listed for this step.
(3) GMP <=> GDP. ATP + GMP <=> ADP + GDP (R00332, EC 2.7.4.8). Catalysed by guanylate kinase: gmk (G11074_00160).
(4) GDP <=> GTP. ATP + GDP <=> ADP + GTP (R00330, EC 2.7.4.6). Catalysed by nucleoside-diphosphate kinase: ndk.

[Guanine ribonucleotide degradation, GMP => Urate (module M00959, partly present)]
(1) GMP => Guanosine. GMP + H2O <=> Guanosine + Orthophosphate (R01227, EC 3.1.3.5). Catalysed by 5'/3'-nucleotidase: surE.
(2) Guanosine <=> Guanine. Guanosine + Orthophosphate <=> Guanine + alpha-D-Ribose 1-phosphate (R02147, EC 2.4.2.1). Catalysed by purine-nucleoside/S-methyl-5'-thioadenosine phosphorylase / adenosine deaminase: G11074_00295.
(3) Guanine => Xanthine. Reaction R01676. No gene is listed for this step.
(4) Xanthine => Urate. Reaction R02103 or R02107. No gene is listed for this step.

[Further reactions]
AMP => Adenine. AMP + H2O <=> Adenine + D-Ribose 5-phosphate (R00182, EC 3.2.2.4). Catalysed by AMP nucleosidase: G11074_03975.
dGMP => Deoxyguanosine. dGMP + H2O <=> Deoxyguanosine + Orthophosphate (R01968, EC 3.1.3.5). Catalysed by 5'/3'-nucleotidase: surE.
dGMP <=> dGDP. ATP + dGMP <=> ADP + dGDP (R02090, EC 2.7.4.8). Catalysed by guanylate kinase: gmk.
UMP => Uridine. UMP + H2O <=> Uridine + Orthophosphate (R00963, EC 3.1.3.5). Catalysed by 5'/3'-nucleotidase: surE.
CMP => Cytidine. CMP + H2O <=> Cytidine + Orthophosphate (R00511, EC 3.1.3.5). Catalysed by 5'/3'-nucleotidase: surE.
CMP <=> CDP. ATP + CMP <=> ADP + CDP (R00512, EC 2.7.4.25). Catalysed by CMP/dCMP kinase: cmk (G11074_02365).
dUMP => dUDP. ATP + dUMP <=> ADP + dUDP (R02098, EC 2.7.4.9). Catalysed by dTMP kinase: tmk.
dUMP => Deoxyuridine. dUMP + H2O <=> Deoxyuridine + Orthophosphate (R02102, EC 3.1.3.5). Catalysed by 5'/3'-nucleotidase: surE.
dCMP => Deoxycytidine. dCMP + H2O <=> Deoxycytidine + Orthophosphate (R01664, EC 3.1.3.5). Catalysed by 5'/3'-nucleotidase: surE.
dCMP <=> dCDP. ATP + dCMP <=> ADP + dCDP (R01665, EC 2.7.4.25). Catalysed by CMP/dCMP kinase: cmk.
dCTP => dUTP. dCTP + H2O <=> dUTP + Ammonia (R02325, EC 3.5.4.13). Catalysed by dCTP deaminase: dcd (G11074_00205).
dTMP => Thymidine. dTMP + H2O <=> Thymidine + Orthophosphate (R01569, EC 3.1.3.5). Catalysed by 5'/3'-nucleotidase: surE.
dTTP => dTMP. dTTP + H2O <=> dTMP + Diphosphate (R11323, EC 3.6.1.-). Catalysed by nucleoside triphosphate pyrophosphatase: G11074_01795.
Adenosine <=> Adenine. Adenosine + Orthophosphate <=> Adenine + alpha-D-Ribose 1-phosphate (R01561, EC 2.4.2.1). Catalysed by purine-nucleoside/S-methyl-5'-thioadenosine phosphorylase / adenosine deaminase: G11074_00295.
Xanthosine 5'-phosphate => Xanthosine. Xanthosine 5'-phosphate + H2O <=> Xanthosine + Orthophosphate (R02719, EC 3.1.3.5). Catalysed by 5'/3'-nucleotidase: surE.
UTP => UMP. UTP + H2O <=> UMP + Diphosphate (R00662, EC 3.6.1.-). Catalysed by nucleoside triphosphate pyrophosphatase: G11074_01795.
CTP => CMP. CTP + H2O <=> CMP + Diphosphate (R00515, EC 3.6.1.-). Catalysed by nucleoside triphosphate pyrophosphatase: G11074_01795.
XTP => Xanthosine 5'-phosphate. XTP + H2O <=> Xanthosine 5'-phosphate + Diphosphate (R02720, EC 3.6.1.66). Catalysed by XTP/dITP diphosphohydrolase: G11074_03180.
dIDP <=> dITP. ATP + dIDP <=> ADP + dITP (R03530, EC 2.7.4.6). Catalysed by nucleoside-diphosphate kinase: ndk.
dITP => 2'-Deoxyinosine 5'-phosphate. dITP + H2O <=> 2'-Deoxyinosine 5'-phosphate + Diphosphate (R03531, EC 3.6.1.66). Catalysed by XTP/dITP diphosphohydrolase: G11074_03180.
2'-Deoxyinosine 5'-phosphate => Deoxyinosine. 2'-Deoxyinosine 5'-phosphate + H2O <=> Deoxyinosine + Orthophosphate (R12958, EC 3.1.3.5). Catalysed by 5'/3'-nucleotidase: surE.
IDP <=> ITP. ATP + IDP <=> ADP + ITP (R00722, EC 2.7.4.6). Catalysed by nucleoside-diphosphate kinase: ndk.
dAMP <=> dADP. ATP + dAMP <=> ADP + dADP (R01547, EC 2.7.4.3). Catalysed by adenylate kinase: adk.
dAMP => Deoxyadenosine. dAMP + H2O <=> Deoxyadenosine + Orthophosphate (R02088, EC 3.1.3.5). Catalysed by 5'/3'-nucleotidase: surE.

[Modules complete in this genome]
Pyrimidine ribonucleotide biosynthesis, UMP => UDP/UTP,CDP/CTP (M00052)
Deoxyribonucleotide biosynthesis, ADP/GDP/CDP/UDP => dATP/dGTP/dCTP/dUTP (M00053)
